Pathway: Biosynthesis of cofactors - Streptomyces lincolnensis (part 2 of 2)
KEGG pathway sls01240
Organism: Streptomyces lincolnensis (Prokaryotes > Bacteria > Actinomycetota > Streptomyces)
The steps and any description are KEGG's general ones. This genome's genes are matched to them by orthology.

[Riboflavin biosynthesis, plants and bacteria, GTP => riboflavin/FMN/FAD (module M00125, partly present)]
(2) 2,5-Diamino-6-(5-phospho-D-ribosylamino)pyrimidin-4(3H)-one => 5-Amino-6-(5'-phosphoribosylamino)uracil. Reaction R03459. No gene is listed for this step.
(3) 5-Amino-6-(5'-phosphoribosylamino)uracil => 5-Amino-6-(5'-phospho-D-ribitylamino)uracil. Reaction R03458. No gene is listed for this step.
(4) 5-Amino-6-(5'-phospho-D-ribitylamino)uracil => 5-Amino-6-(1-D-ribitylamino)uracil. Reaction R07280. No gene is listed for this step.
(5) New starting compound: D-Ribulose 5-phosphate => L-3,4-Dihydroxybutan-2-one 4-phosphate. D-Ribulose 5-phosphate <=> L-3,4-Dihydroxybutan-2-one 4-phosphate + Formate (R07281, EC 4.1.99.12). Catalysed by 3,4-dihydroxy 2-butanone 4-phosphate synthase / GTP cyclohydrolase II: SLINC_1631.
(6) 5-Amino-6-(1-D-ribitylamino)uracil + L-3,4-Dihydroxybutan-2-one 4-phosphate => 6,7-Dimethyl-8-(D-ribityl)lumazine. 5-Amino-6-(1-D-ribitylamino)uracil + L-3,4-Dihydroxybutan-2-one 4-phosphate <=> 6,7-Dimethyl-8-(D-ribityl)lumazine + 2 H2O + Orthophosphate (R04457, EC 2.5.1.78). Catalysed by 6,7-dimethyl-8-ribityllumazine synthase: SLINC_1630.
(7) 6,7-Dimethyl-8-(D-ribityl)lumazine => Riboflavin. 2 6,7-Dimethyl-8-(D-ribityl)lumazine <=> Riboflavin + 5-Amino-6-(1-D-ribitylamino)uracil (R00066, EC 2.5.1.9). Catalysed by riboflavin synthase: SLINC_1633.
(8) Riboflavin => FMN. ATP + Riboflavin <=> ADP + FMN (R00549, EC 2.7.1.26). Catalysed by riboflavin kinase / FMN adenylyltransferase: SLINC_6129.
(9) FMN => FAD. ATP + FMN <=> Diphosphate + FAD (R00161, EC 2.7.7.2). Catalysed by riboflavin kinase / FMN adenylyltransferase: SLINC_6129.

[De novo pyrimidine biosynthesis, glutamine (+ PRPP) => UMP (module M00051, partly present)]
(1) L-Glutamine => Carbamoyl phosphate. 2 ATP + L-Glutamine + HCO3- + H2O <=> 2 ADP + Orthophosphate + L-Glutamate + Carbamoyl phosphate (R00575, EC 6.3.5.5). Catalysed by carbamoyl-phosphate synthase large subunit: SLINC_1665; carbamoyl-phosphate synthase small subunit: SLINC_1666.
(2) Carbamoyl phosphate => N-Carbamoyl-L-aspartate. Carbamoyl phosphate + L-Aspartate <=> Orthophosphate + N-Carbamoyl-L-aspartate (R01397, EC 2.1.3.2). Catalysed by aspartate carbamoyltransferase catalytic subunit: SLINC_1669.
(3) N-Carbamoyl-L-aspartate => (S)-Dihydroorotate. (S)-Dihydroorotate + H2O <=> N-Carbamoyl-L-aspartate (R01993, EC 3.5.2.3). Catalysed by dihydroorotase: SLINC_1668.
(4) (S)-Dihydroorotate => Orotate. (S)-Dihydroorotate + Quinone <=> Orotate + Hydroquinone (R01868, EC 1.3.5.2). Catalysed by dihydroorotate dehydrogenase: SLINC_1664.
(5) Orotate + 5-Phospho-alpha-D-ribose 1-diphosphate => Orotidine 5'-phosphate. Orotidine 5'-phosphate + Diphosphate <=> Orotate + 5-Phospho-alpha-D-ribose 1-diphosphate (R01870, EC 2.4.2.10). Catalysed by orotate phosphoribosyltransferase: SLINC_4596.
(6) Orotidine 5'-phosphate => UMP. Orotidine 5'-phosphate <=> UMP + CO2 (R00965, EC 4.1.1.23). Catalysed by orotidine-5'-phosphate decarboxylase: SLINC_1663.

[Thiamine biosynthesis, prokaryotes, AIR (+ DXP/glycine) => TMP/TPP (module M00895, partly present)]
(1) Sulfur-carrier protein => Adenylyl-[sulfur-carrier protein]. Reaction R07459. No gene is listed for this step.
(2) Adenylyl-[sulfur-carrier protein] => Thiocarboxy-[sulfur-carrier protein]. Reaction R07461. No gene is listed for this step.
(3) New starting compound: Glycine => Iminoglycine. Glycine + Oxygen <=> Iminoglycine + Hydrogen peroxide (R07463, EC 1.4.3.19). Catalysed by glycine oxidase: SLINC_2440.
(4) 1-Deoxy-D-xylulose 5-phosphate + Iminoglycine + Thiocarboxy-[sulfur-carrier protein] => 2-[(2R,5Z)-2-Carboxy-4-methylthiazol-5(2H)-ylidene]ethyl phosphate. 1-Deoxy-D-xylulose 5-phosphate + Iminoglycine + Thiocarboxy-[sulfur-carrier protein] <=> 2-[(2R,5Z)-2-Carboxy-4-methylthiazol-5(2H)-ylidene]ethyl phosphate + Sulfur-carrier protein + 2 H2O (R10247, EC 2.8.1.10). Catalysed by thiazole synthase: SLINC_2442.
(5) 2-[(2R,5Z)-2-Carboxy-4-methylthiazol-5(2H)-ylidene]ethyl phosphate => 2-(2-Carboxy-4-methylthiazol-5-yl)ethyl phosphate. Reaction R09977. No gene is listed for this step.
(6) New starting compound: Aminoimidazole ribotide => 4-Amino-2-methyl-5-(phosphooxymethyl)pyrimidine. Aminoimidazole ribotide + S-Adenosyl-L-methionine <=> 4-Amino-2-methyl-5-(phosphooxymethyl)pyrimidine + 5'-Deoxyadenosine + L-Methionine + Formate + CO (R03472, EC 4.1.99.17). Catalysed by phosphomethylpyrimidine synthase: SLINC_4221.
(7) 4-Amino-2-methyl-5-(phosphooxymethyl)pyrimidine => 4-Amino-5-hydroxymethyl-2-methylpyrimidine diphosphate. ATP + 4-Amino-2-methyl-5-(phosphooxymethyl)pyrimidine <=> ADP + 4-Amino-5-hydroxymethyl-2-methylpyrimidine diphosphate (R04509, EC 2.7.4.7). Catalysed by hydroxymethylpyrimidine/phosphomethylpyrimidine kinase: SLINC_6005.
(8) 4-Amino-5-hydroxymethyl-2-methylpyrimidine diphosphate + 2-(2-Carboxy-4-methylthiazol-5-yl)ethyl phosphate => Thiamin monophosphate. 4-Amino-5-hydroxymethyl-2-methylpyrimidine diphosphate + 2-(2-Carboxy-4-methylthiazol-5-yl)ethyl phosphate <=> Thiamin monophosphate + Diphosphate + CO2 (R10712, EC 2.5.1.3). Catalysed by thiamine-phosphate pyrophosphorylase: SLINC_2436.
(9) Thiamin monophosphate => Thiamin diphosphate. ATP + Thiamin monophosphate <=> ADP + Thiamin diphosphate (R00617, EC 2.7.4.16). Catalysed by thiamine-monophosphate kinase: SLINC_6004.

[Ubiquinone biosynthesis, prokaryotes, chorismate (+ polyprenyl-PP) => ubiquinol (module M00117, partly present)]
(1) Chorismate <=> 4-Hydroxybenzoate. Reaction R01302. No gene is listed for this step.
(2) 4-Hydroxybenzoate + all-trans-Polyprenyl diphosphate => 4-Hydroxy-3-polyprenylbenzoate. all-trans-Polyprenyl diphosphate + 4-Hydroxybenzoate <=> 4-Hydroxy-3-polyprenylbenzoate + Diphosphate (R05000, EC 2.5.1.39). Catalysed by 4-hydroxybenzoate polyprenyltransferase: SLINC_4903.
(3) 4-Hydroxy-3-polyprenylbenzoate => 2-Polyprenylphenol. 2-Polyprenylphenol + CO2 <=> 4-Hydroxy-3-polyprenylbenzoate (R04985, EC 4.1.1.98). Catalysed by 4-hydroxy-3-polyprenylbenzoate decarboxylase: SLINC_4902; flavin prenyltransferase: SLINC_4905.
(4) 2-Polyprenylphenol => 2-Polyprenyl-6-hydroxyphenol. Reaction R08768. No gene is listed for this step.
(5) 2-Polyprenyl-6-hydroxyphenol => 2-Polyprenyl-6-methoxyphenol. 2-Polyprenyl-6-hydroxyphenol + S-Adenosyl-L-methionine <=> 2-Polyprenyl-6-methoxyphenol + S-Adenosyl-L-homocysteine (R08769, EC 2.1.1.222). Catalysed by 2-polyprenyl-6-hydroxyphenyl methylase / 3-demethylubiquinone-9 3-methyltransferase: SLINC_1112.
(6) 2-Polyprenyl-6-methoxyphenol => 2-Methoxy-6-all-trans-polyprenyl-1,4-benzoquinol. Reaction R12658. No gene is listed for this step.
(7) 2-Methoxy-6-all-trans-polyprenyl-1,4-benzoquinol => 5-Methoxy-2-methyl-3-(all-trans-polyprenyl)benzene-1,4-diol. S-Adenosyl-L-methionine + 2-Methoxy-6-all-trans-polyprenyl-1,4-benzoquinol <=> S-Adenosyl-L-homocysteine + 5-Methoxy-2-methyl-3-(all-trans-polyprenyl)benzene-1,4-diol (R09737, EC 2.1.1.201). Catalysed by demethylmenaquinone methyltransferase / 2-methoxy-6-polyprenyl-1,4-benzoquinol methylase: SLINC_4936.
(8) 5-Methoxy-2-methyl-3-(all-trans-polyprenyl)benzene-1,4-diol => 3-Demethylubiquinol. Reaction R12067. No gene is listed for this step.
(9) 3-Demethylubiquinol => Ubiquinol. S-Adenosyl-L-methionine + 3-Demethylubiquinol <=> S-Adenosyl-L-homocysteine + Ubiquinol (R12657, EC 2.1.1.64). Catalysed by 2-polyprenyl-6-hydroxyphenyl methylase / 3-demethylubiquinone-9 3-methyltransferase: SLINC_1112.

[NAD biosynthesis, tryptophan => quinolinate => NAD (module M00912, partly present)]
(1) L-Tryptophan => L-Formylkynurenine. L-Tryptophan + Oxygen <=> L-Formylkynurenine (R00678, EC 1.13.11.11). Catalysed by tryptophan 2,3-dioxygenase: SLINC_4600, SLINC_8373.
(2) L-Formylkynurenine => L-Kynurenine. Reaction R01959. No gene is listed for this step.
(3) L-Kynurenine => 3-Hydroxy-L-kynurenine. Reaction R01960. No gene is listed for this step.
(4) 3-Hydroxy-L-kynurenine => 3-Hydroxyanthranilate. 3-Hydroxy-L-kynurenine + H2O <=> 3-Hydroxyanthranilate + L-Alanine (R02668, EC 3.7.1.3). Catalysed by kynureninase: SLINC_4601, SLINC_8374.
(5) 3-Hydroxyanthranilate => 2-Amino-3-carboxymuconate semialdehyde. Reaction R02665. No gene is listed for this step.
(6) 2-Amino-3-carboxymuconate semialdehyde => Quinolinate. Quinolinate + H2O <=> 2-Amino-3-carboxymuconate semialdehyde (R04293). Non-enzymatic.
(7) Quinolinate => Nicotinate D-ribonucleotide. Reaction R03348 (SLINC_4781), as in step 3 of module M00115.
(8) Nicotinate D-ribonucleotide => Deamino-NAD+. Reaction R03005 (SLINC_2977), as in step 4 of module M00115.
(9) Deamino-NAD+ => NAD+. Reaction R00257 (SLINC_2572), as in step 5 of module M00115.

[Molybdenum cofactor biosynthesis, GTP => molybdenum cofactor (module M00880, partly present)]
(1) GTP => (8S)-3',8-Cyclo-7,8-dihydroguanosine 5'-triphosphate. GTP + S-Adenosyl-L-methionine + Reduced acceptor <=> (8S)-3',8-Cyclo-7,8-dihydroguanosine 5'-triphosphate + 5'-Deoxyadenosine + L-Methionine + Acceptor (R09394, EC 4.1.99.22). Catalysed by GTP 3',8-cyclase: SLINC_2085.
(2) (8S)-3',8-Cyclo-7,8-dihydroguanosine 5'-triphosphate => Precursor Z. (8S)-3',8-Cyclo-7,8-dihydroguanosine 5'-triphosphate + H2O <=> Precursor Z + Diphosphate (R11372, EC 4.6.1.17). Catalysed by cyclic pyranopterin monophosphate synthase: SLINC_3612.
(3) Precursor Z => Molybdopterin. Precursor Z + 2 Thiocarboxy-[sulfur-carrier protein] <=> Molybdopterin + 2 Sulfur-carrier protein (R09395, EC 2.8.1.12). Catalysed by molybdopterin synthase catalytic subunit: SLINC_5586.
(4) Molybdopterin => Adenylated molybdopterin. Reaction R09726. No gene is listed for this step.
(5) Adenylated molybdopterin => Molybdoenzyme molybdenum cofactor. Adenylated molybdopterin + Molybdate <=> Molybdoenzyme molybdenum cofactor + AMP + H2O (R09735, EC 2.10.1.1). Catalysed by molybdopterin molybdotransferase: SLINC_3613, SLINC_4319.

[C1-unit interconversion, prokaryotes (module M00140, partly present)]
(1) Tetrahydrofolate => 5,10-Methylenetetrahydrofolate. 5,10-Methylenetetrahydrofolate + Glycine + H2O <=> Tetrahydrofolate + L-Serine (R00945, EC 2.1.2.1). Catalysed by glycine hydroxymethyltransferase: SLINC_5211, SLINC_5755, SLINC_5901, SLINC_8176.
(2) 5,10-Methylenetetrahydrofolate <=> 5,10-Methenyltetrahydrofolate. 5,10-Methylenetetrahydrofolate + NADP+ <=> 5,10-Methenyltetrahydrofolate + NADPH (R01220, EC 1.5.1.5). Catalysed by methylenetetrahydrofolate dehydrogenase (NADP+) / methenyltetrahydrofolate cyclohydrolase: SLINC_5191, SLINC_8172.
(3) 5,10-Methenyltetrahydrofolate <=> 10-Formyltetrahydrofolate. 5,10-Methenyltetrahydrofolate + H2O <=> 10-Formyltetrahydrofolate + H+ (R01655, EC 3.5.4.9). Catalysed by methylenetetrahydrofolate dehydrogenase (NADP+) / methenyltetrahydrofolate cyclohydrolase: SLINC_5191, SLINC_8172.
(4) 10-Formyltetrahydrofolate => Tetrahydrofolate. Reaction R00943. No gene is listed for this step.

[Further reactions]
Malonyl-[acp] methyl ester => 3-Ketoglutaryl-[acp] methyl ester. Malonyl-[acp] methyl ester + Malonyl-[acyl-carrier protein] <=> 3-Ketoglutaryl-[acp] methyl ester + CO2 + Acyl-carrier protein (R10115, EC 2.3.1.179). Catalysed by 3-oxoacyl-[acyl-carrier-protein] synthase II: SLINC_0384, SLINC_0385, SLINC_2734, SLINC_4423, SLINC_6432, SLINC_6768.
3-Ketoglutaryl-[acp] methyl ester => 3-Hydroxyglutaryl-[acp] methyl ester. 3-Ketoglutaryl-[acp] methyl ester + NADPH + H+ <=> 3-Hydroxyglutaryl-[acp] methyl ester + NADP+ (R10116, EC 1.1.1.100). Catalysed by 3-oxoacyl-[acyl-carrier protein] reductase: SLINC_0383, SLINC_0406, SLINC_1114, SLINC_1464, SLINC_1524, SLINC_2078, SLINC_2096, SLINC_4418, SLINC_4915, SLINC_6168, SLINC_6428, SLINC_6785.
Glutaryl-[acp] methyl ester => 3-Ketopimeloyl-[acp] methyl ester. Glutaryl-[acp] methyl ester + Malonyl-[acyl-carrier protein] <=> 3-Ketopimeloyl-[acp] methyl ester + CO2 + Acyl-carrier protein (R10119, EC 2.3.1.179). Catalysed by 3-oxoacyl-[acyl-carrier-protein] synthase II: SLINC_0384, SLINC_0385, SLINC_2734, SLINC_4423, SLINC_6432, SLINC_6768.
3-Ketopimeloyl-[acp] methyl ester => 3-Hydroxypimeloyl-[acp] methyl ester. 3-Ketopimeloyl-[acp] methyl ester + NADPH + H+ <=> 3-Hydroxypimeloyl-[acp] methyl ester + NADP+ (R10120, EC 1.1.1.100). Catalysed by 3-oxoacyl-[acyl-carrier protein] reductase: SLINC_0383, SLINC_0406, SLINC_1114, SLINC_1464, SLINC_1524, SLINC_2078, SLINC_2096, SLINC_4418, SLINC_4915, SLINC_6168, SLINC_6428, SLINC_6785.
Demethylmenaquinol => Menaquinol. Demethylmenaquinol + S-Adenosyl-L-methionine <=> Menaquinol + S-Adenosyl-L-homocysteine (R09736, EC 2.1.1.163). Catalysed by demethylmenaquinone methyltransferase / 2-methoxy-6-polyprenyl-1,4-benzoquinol methylase: SLINC_4936.
D-Fructose 6-phosphate => D-Mannose 6-phosphate. D-Mannose 6-phosphate <=> D-Fructose 6-phosphate (R00772, EC 5.3.1.8). Catalysed by mannose-6-phosphate isomerase: SLINC_3431.
D-Mannose 1-phosphate => GDP-mannose. GTP + D-Mannose 1-phosphate <=> Diphosphate + GDP-mannose (R00885, EC 2.7.7.13). Catalysed by mannose-1-phosphate guanylyltransferase: SLINC_3444.
Glycine => 5-Aminolevulinate. Succinyl-CoA + Glycine <=> 5-Aminolevulinate + CoA + CO2 (R00830, EC 2.3.1.37). Catalysed by 5-aminolevulinate synthase: SLINC_6346.
7,8-Dihydroneopterin => 6-(Hydroxymethyl)-7,8-dihydropterin. 7,8-Dihydroneopterin <=> Glycolaldehyde + 6-(Hydroxymethyl)-7,8-dihydropterin (R03504, EC 4.1.2.25). Catalysed by 7,8-dihydroneopterin aldolase/epimerase/oxygenase: SLINC_4761.
6-(Hydroxymethyl)-7,8-dihydropterin => Dihydropteroate. 6-(Hydroxymethyl)-7,8-dihydropterin + 4-Aminobenzoate <=> Dihydropteroate + H2O (R03066, EC 2.5.1.15). Catalysed by dihydropteroate synthase: SLINC_4764.
6-Hydroxymethyl-7,8-dihydropterin diphosphate => Dihydropteroate. 6-Hydroxymethyl-7,8-dihydropterin diphosphate + 4-Aminobenzoate <=> Diphosphate + Dihydropteroate (R03067, EC 2.5.1.15). Catalysed by dihydropteroate synthase: SLINC_4764.
Dihydropteroate => Dihydrofolate. ATP + Dihydropteroate + L-Glutamate <=> ADP + Orthophosphate + Dihydrofolate (R02237, EC 6.3.2.12, 6.3.2.17). Catalysed by dihydrofolate synthase / folylpolyglutamate synthase: SLINC_3020.
D-Glucose 1-phosphate => UDP-glucose. UTP + D-Glucose 1-phosphate <=> Diphosphate + UDP-glucose (R00289, EC 2.7.7.9). Catalysed by UTP--glucose-1-phosphate uridylyltransferase: SLINC_1504, SLINC_3614, SLINC_7534.
UDP-glucose => UDP-glucuronate. UDP-glucose + H2O + 2 NAD+ <=> UDP-glucuronate + 2 NADH + 2 H+ (R00286, EC 1.1.1.22). Catalysed by UDPglucose 6-dehydrogenase: SLINC_0244, SLINC_0554, SLINC_3459.
L-Gulonate => L-Gulono-1,4-lactone. L-Gulono-1,4-lactone + H2O <=> L-Gulonate (R02933, EC 3.1.1.17). Catalysed by gluconolactonase: SLINC_5802.
2-Oxo-3-hydroxy-4-phosphobutanoate <=> O-Phospho-4-hydroxy-L-threonine. O-Phospho-4-hydroxy-L-threonine + 2-Oxoglutarate <=> 2-Oxo-3-hydroxy-4-phosphobutanoate + L-Glutamate (R05085, EC 2.6.1.52). Catalysed by phosphoserine aminotransferase: SLINC_3796.
Pyridoxine phosphate => Pyridoxal phosphate. Pyridoxine phosphate + Oxygen <=> Hydrogen peroxide + Pyridoxal phosphate (R00278, EC 1.4.3.5). Catalysed by pyridoxamine 5'-phosphate oxidase: SLINC_3736, SLINC_3776.
(2S)-2-Phospholactate => (2S)-Lactyl-2-diphospho-5'-guanosine. (2S)-2-Phospholactate + GTP <=> (2S)-Lactyl-2-diphospho-5'-guanosine + Diphosphate (R09397, EC 2.7.7.68). Catalysed by 2-phospho-L-lactate/phosphoenolpyruvate guanylyltransferase: SLINC_5998.
(2S)-Lactyl-2-diphospho-5'-guanosine + 7,8-Didemethyl-8-hydroxy-5-deazariboflavin => Coenzyme F420-0. 7,8-Didemethyl-8-hydroxy-5-deazariboflavin + (2S)-Lactyl-2-diphospho-5'-guanosine <=> Coenzyme F420-0 + GMP (R09398, EC 2.7.8.28). Catalysed by LPPG:FO 2-phospho-L-lactate transferase: SLINC_3442.
(2R)-O-Phospho-3-sulfolactate => (2R)-3-Sulfolactate. (2R)-O-Phospho-3-sulfolactate + H2O <=> (2R)-3-Sulfolactate + Orthophosphate (R05789, EC 3.1.3.71). Catalysed by 2-phosphosulfolactate phosphatase: SLINC_5079, SLINC_5389.
3-Aminopropanal => beta-Alanine. 3-Aminopropanal + NAD+ + H2O <=> beta-Alanine + NADH + H+ (R00904, EC 1.2.1.3). Catalysed by aldehyde dehydrogenase (NAD+): SLINC_0085, SLINC_0529, SLINC_0879, SLINC_1944, SLINC_2658, SLINC_4743, SLINC_5296.
8-Amino-7-(carboxyamino)nonanoate => Dethiobiotin. 8-Amino-7-(carboxyamino)nonanoate + ATP <=> Dethiobiotin + ADP + Orthophosphate (R12934, EC 6.3.3.3). Catalysed by dethiobiotin synthetase: SLINC_1434.
L-Glutamate => gamma-L-Glutamyl-L-cysteine. ATP + L-Glutamate + L-Cysteine <=> ADP + Orthophosphate + gamma-L-Glutamyl-L-cysteine (R00894, EC 6.3.2.2). Catalysed by glutamate---cysteine ligase: SLINC_7407.
D-Ribose 5-phosphate + D-Glyceraldehyde 3-phosphate + L-Glutamine => Pyridoxal phosphate. D-Ribose 5-phosphate + D-Glyceraldehyde 3-phosphate + L-Glutamine <=> Pyridoxal phosphate + L-Glutamate + 3 H2O + Orthophosphate (R10089, EC 4.3.3.6). Catalysed by pyridoxal 5'-phosphate synthase pdxS subunit: SLINC_1708; pyridoxal 5'-phosphate synthase pdxT subunit: SLINC_1707.
7,8-Dihydroneopterin 3'-triphosphate => 7,8-Dihydroneopterin. 7,8-Dihydroneopterin 3'-triphosphate + 3 H2O <=> 7,8-Dihydroneopterin + 3 Orthophosphate (R04620, EC 3.1.3.1). Catalysed by alkaline phosphatase D: SLINC_1461, SLINC_2397, SLINC_2610, SLINC_2990, SLINC_8061.
Chorismate => 4-Amino-4-deoxychorismate. Chorismate + L-Glutamine <=> 4-Amino-4-deoxychorismate + L-Glutamate (R01716, EC 2.6.1.85). Catalysed by para-aminobenzoate synthetase component II: SLINC_4293; para-aminobenzoate synthetase component I: SLINC_1735; para-aminobenzoate synthetase: SLINC_0380, SLINC_6765.
Phylloquinone => Phylloquinol. Phylloquinone + NADH + H+ <=> Phylloquinol + NAD+ (R03816, EC 1.6.5.2). Catalysed by NAD(P)H dehydrogenase (quinone): SLINC_4980.
Heme => Heme O. Heme + H2O + trans,trans-Farnesyl diphosphate <=> Heme O + Diphosphate (R07411, EC 2.5.1.141). Catalysed by heme o synthase: SLINC_2230.
Heme O => Heme A. Heme O + H2O + 2 Acceptor <=> Heme A + 2 Reduced acceptor (R07412, EC 1.17.99.9). Catalysed by heme a synthase: SLINC_2227.
GTP => 7,8-Dihydroneopterin 3'-triphosphate. GTP + H2O <=> 7,8-Dihydroneopterin 3'-triphosphate + Formate (R00424, EC 3.5.4.16). Catalysed by GTP cyclohydrolase IA: SLINC_4759.
4-Methyl-5-(2-phosphooxyethyl)thiazole + 4-Amino-5-hydroxymethyl-2-methylpyrimidine diphosphate => Thiamin monophosphate. 4-Amino-5-hydroxymethyl-2-methylpyrimidine diphosphate + 4-Methyl-5-(2-phosphooxyethyl)thiazole <=> Diphosphate + Thiamin monophosphate (R03223, EC 2.5.1.3). Catalysed by thiamine-phosphate pyrophosphorylase: SLINC_2436.
Menaquinone => Menaquinol. Menaquinone + H+ + NADH <=> Menaquinol + NAD+ (R02964, EC 1.6.5.2). Catalysed by NAD(P)H dehydrogenase (quinone): SLINC_4980.
NAD+ => NADP+. ATP + NAD+ <=> ADP + NADP+ (R00104, EC 2.7.1.23). Catalysed by NAD+ kinase: SLINC_2043.
Tetrahydrofolate <=> THF-L-glutamate. ATP + Tetrahydrofolate + L-Glutamate <=> ADP + Orthophosphate + THF-L-glutamate (R00942, EC 6.3.2.17). Catalysed by dihydrofolate synthase / folylpolyglutamate synthase: SLINC_3020.
4-Amino-5-hydroxymethyl-2-methylpyrimidine => 4-Amino-2-methyl-5-(phosphooxymethyl)pyrimidine. ATP + 4-Amino-5-hydroxymethyl-2-methylpyrimidine <=> ADP + 4-Amino-2-methyl-5-(phosphooxymethyl)pyrimidine (R03471, EC 2.7.1.49). Catalysed by hydroxymethylpyrimidine/phosphomethylpyrimidine kinase: SLINC_6005.
Enzyme N6-(dihydrolipoyl)lysine <=> Enzyme N6-(lipoyl)lysine. Enzyme N6-(dihydrolipoyl)lysine + NAD+ <=> Enzyme N6-(lipoyl)lysine + NADH + H+ (R07618, EC 1.8.1.4). Catalysed by dihydrolipoyl dehydrogenase: SLINC_0022, SLINC_0678, SLINC_2514.
L-Methionine => S-Adenosyl-L-methionine. Orthophosphate + Diphosphate + S-Adenosyl-L-methionine <=> ATP + L-Methionine + H2O (R00177, EC 2.5.1.6). Catalysed by S-adenosylmethionine synthetase: SLINC_1658, SLINC_5446.
Nicotinamide => Nicotinate. Nicotinamide + H2O <=> Nicotinate + Ammonia (R01268, EC 3.5.1.19). Catalysed by nicotinamidase/pyrazinamidase: SLINC_3320.
Nicotinate => Nicotinate D-ribonucleotide. Nicotinate D-ribonucleotide + Diphosphate + ADP + Orthophosphate <=> Nicotinate + 5-Phospho-alpha-D-ribose 1-diphosphate + ATP + H2O + H+ (R01724, EC 6.3.4.21). Catalysed by nicotinate phosphoribosyltransferase: SLINC_3318.
Cob(I)alamin => Cobamide coenzyme. ATP + Cob(I)alamin <=> Triphosphate + Cobamide coenzyme (R01492, EC 2.5.1.17). Catalysed by cob(I)alamin adenosyltransferase: SLINC_5772; cob(I)alamin adenosyltransferase: SLINC_2115.
3-(4-Hydroxyphenyl)pyruvate => Homogentisate. 3-(4-Hydroxyphenyl)pyruvate + Oxygen <=> Homogentisate + CO2 (R02521, EC 1.13.11.27). Catalysed by 4-hydroxyphenylpyruvate dioxygenase: SLINC_3331.
L-Cysteine => [Enzyme]-S-sulfanylcysteine. [Enzyme]-cysteine + L-Cysteine <=> [Enzyme]-S-sulfanylcysteine + L-Alanine (R07460, EC 2.8.1.7). Catalysed by cysteine desulfurase: SLINC_2488, SLINC_5917.
THF-polyglutamate <=> THF-polyglutamate. ATP + THF-polyglutamate(n) + L-Glutamate <=> ADP + Orthophosphate + THF-polyglutamate(n+1) (R04241, EC 6.3.2.17). Catalysed by dihydrofolate synthase / folylpolyglutamate synthase: SLINC_3020.

[Other genes on the map]
SLINC_4762: 2-amino-4-hydroxy-6-hydroxymethyldihydropteridine pyrophosphokinase [K00950; EC 2.7.6.3]

[Modules complete in this genome]
Adenine ribonucleotide biosynthesis, IMP => ADP,ATP (M00049)
Pyrimidine ribonucleotide biosynthesis, UMP => UDP/UTP,CDP/CTP (M00052)
NAD biosynthesis, aspartate => quinolinate => NAD (M00115)
Pantothenate biosynthesis, valine/L-aspartate => pantothenate (M00119)
Coenzyme A biosynthesis, pantothenate => CoA (M00120)
Cobalamin biosynthesis, cobyrinate a,c-diamide => cobalamin (M00122)
Biotin biosynthesis, pimeloyl-ACP/CoA => biotin (M00123)
Siroheme biosynthesis, glutamyl-tRNA => siroheme (M00846)
Lipoic acid biosynthesis, plants and bacteria, octanoyl-ACP => dihydrolipoyl-E2/H (M00881)
Heme biosynthesis, bacteria, glutamyl-tRNA => coproporphyrin III => heme (M00926)
Pyridoxal phosphate biosynthesis, R5P + glyceraldehyde-3P + glutamine => pyridoxal-P (M00916)
Menaquinone biosynthesis, futalosine pathway (M00930)
